One subsystem of Path2Models BMID000000141727, a genome-scale metabolic model of Escherichia coli O6:H1 (strain CFT073 / ATCC 700928 / UPEC): 3 reactions and 8 genes.
The model assigns no subsystems; reactions are grouped by the KEGG pathway of their KEGG reaction, so a group may be only a fragment of its pathway. Arrows are two-way because the pipeline did not curate directions.

1. L-lysine carboxy-lyase (cadaverine-forming), EC 4.1.1.18
   H(+) + L-lysinium(1+) ⇌ CO(2) + cadaverine  (intracellular)
   Genes: c0224 or c5140 or MetaCyc_C0224_MONOMER or MetaCyc_C5140_MONOMER
   KEGG R00462

2. L-Phenylalanine:2-oxoglutarate aminotransferase, EC 2.6.1.1, 2.6.1.24, 2.6.1.42, 2.6.1.5, 2.6.1.57, 2.6.1.58, 2.6.1.60, 2.6.1.7, 2.6.1.9
   2-oxoglutarate + L-phenylalanine ⇌ keto-phenylpyruvate + L-glutamate  (intracellular)
   Genes: c5031 or c2548 or c1070 or MetaCyc_C5031_MONOMER
   KEGG R00694

3. L-phenylalanine:pyruvate aminotransferase, EC 2.6.1.58
   pyruvate + L-phenylalanine ⇌ keto-phenylpyruvate + L-alanine zwitterion  (intracellular)
   Genes: c1070 or c2548 or c5031
   KEGG R00692

Genes: c0224, c5140, MetaCyc_C0224_MONOMER, MetaCyc_C5140_MONOMER, c5031, c2548, c1070, MetaCyc_C5031_MONOMER

Subsystem: Tropane, piperidine and pyridine alkaloid biosynthesis